483.11 (emmamglass/ProbioticsAndWomensHealth): Pentose phosphate pathway
Organism: Neisseria cinerea
16 reactions and 15 genes.
The model file names no subsystems; reactions are grouped by the subsystem or pathway that their identifiers have in BiGG, VMH, KEGG or MetaCyc, so a group may be only a fragment of its pathway.
Identifiers like ncz:NCTC10294_00843 are KEGG genes, often of other species, which seem to stand in for this genome's matching genes.

- 2-Keto-3-deoxy-6-phosphogluconate ⇌ Pyruvate + Glyceraldehyde3-phosphate in the cytosol. 2-Dehydro-3-Deoxy-D-Gluconate-6-Phosphate D-Glyceraldehyde-3-Phosphate-Lyase (EC 4.1.2.-, 4.1.2.14), encoded by ncz:NCTC10294_00843.
- D-Xylulose5-phosphate + alpha-D-Ribose 5-phosphate ⇌ Glyceraldehyde3-phosphate + Sedoheptulose7-phosphate in the cytosol. Transketolase (EC 2.2.1.1), encoded by ncz:NCTC10294_00477.
- D-Xylulose5-phosphate + D-Erythrose4-phosphate ⇌ 6-O-phosphonato-beta-D-fructofuranose + Glyceraldehyde3-phosphate in the cytosol. D-Fructose 6-phosphate:D-glyceraldehyde-3-phosphate glycolaldehyde transferase (EC 2.2.1.1), encoded by ncz:NCTC10294_00477.
- deoxyribose-5-phosphate ⇌ Acetaldehyde + Glyceraldehyde3-phosphate in the cytosol. 2-Deoxy-D-Ribose-5-Phosphate Acetaldehyde-Lyase (D-Glyceraldehyde-3-Phosphate-Forming) (EC 4.1.2.4), encoded by tid:Thein_0176.
- Glyceraldehyde3-phosphate + Sedoheptulose7-phosphate ⇌ D-fructose-6-phosphate + D-Erythrose4-phosphate in the cytosol. Transaldolase (EC 2.2.1.2), encoded by ncz:NCTC10294_00065.
- ATP + Glycerate ⇌ ADP + H+ + 2-Phospho-D-glycerate in the cytosol. ATP:(R)-glycerate 2-phosphotransferase (EC 2.7.1.-, 2.7.1.165, 2.7.1.31), encoded by tni:TVNIR_3182.
- NADP + beta-D-Glucose 6-phosphate ⇌ NADPH + H+ + 6-phospho-D-glucono-1-5-lactone in the cytosol. 6-phosphoglucose dehydrogenase (EC 1.1.1.49), encoded by ncz:NCTC10294_00841.
- 6-phospho-D-glucono-1-5-lactone + H2O ⇌ H+ + 6-Phospho-D-gluconate in the cytosol. 6-Phosphogluconolactonase (EC 3.1.1.31), encoded by ncz:NCTC10294_00840.
- 6-Phospho-D-gluconate + NADP ⇌ NADPH + CO2 + D-Ribulose5-phosphate in the cytosol. Phosphogluconate Dehydrogenase (Decarboxylating) (EC 1.1.1.351, 1.1.1.44), encoded by ncz:NCTC10294_01577.
- ribose-5-phosphate ⇌ D-Ribulose5-phosphate in the cytosol. 5-phosphoribose isomerase (EC 5.3.1.6), encoded by ncz:NCTC10294_00988.
- D-Ribulose5-phosphate ⇌ D-Xylulose5-phosphate in the cytosol. Erythrose-4-Phosphate Epimerase (EC 5.1.3.1), encoded by ncz:NCTC10294_00699.
- 6-Phospho-D-gluconate → 2-Dehydro-3-deoxy-D-galactonate 6-phosphate + H2O in the cytosol. 6-Phospho-D-gluconate hydro-lyase(2-dehydro-3-deoxy-6-phospho-D-gluconate-forming) (EC 4.2.1.12), encoded by ncz:NCTC10294_00842.
- Ribose 1-phosphate ⇌ alpha-D-Ribose 5-phosphate in the cytosol. Phosphoglucomutase (EC 5.4.2.2, 5.4.2.7), encoded by salx:SALLE_v1c03860 or ncz:NCTC10294_00435.
- D-Ribose + ATP ⇌ ADP + H+ + ribose-5-phosphate in the cytosol. Ribokinase (EC 2.7.1.15), encoded by pmr:PMI1528.
- ATP + ribose-5-phosphate ⇌ AMP + H+ + PRPP in the cytosol. 5-phosphoribose pyrophosphorylase (EC 2.7.6.1), encoded by ncz:NCTC10294_00916.
- ADP + H+ + deoxyribose-5-phosphate ⇌ Thyminose + ATP in the cytosol. Deoxyribokinase (EC 2.7.1.15), encoded by pmr:PMI1528.

Genes: ncz:NCTC10294_00477, ncz:NCTC10294_00988, ncz:NCTC10294_00843, ncz:NCTC10294_01577, ncz:NCTC10294_00840, tni:TVNIR_3182, ncz:NCTC10294_00841, salx:SALLE_v1c03860, ncz:NCTC10294_00435, tid:Thein_0176, ncz:NCTC10294_00842, ncz:NCTC10294_00699, ncz:NCTC10294_00065, pmr:PMI1528, ncz:NCTC10294_00916